Pathway: Glycerophospholipid metabolism - Methanobacterium sp. ERen5
KEGG pathway meer00564
Organism: Methanobacterium sp. ERen5 (Prokaryotes > Archaea > Methanobacteriota > Methanobacterium)
Derived from the reference map by orthology, which does not show that the pathway is active here.
Class: Metabolism > Lipid metabolism

## Reactions
- Phosphatidylserine => Phosphatidylethanolamine. Phosphatidylserine <=> Phosphatidylethanolamine + CO2 (R02055, EC 4.1.1.65). Catalysed by phosphatidylserine decarboxylase: NKF70_07725.
- sn-Glycerol 1-phosphate => 3-(O-Geranylgeranyl)-sn-glycerol 1-phosphate. Geranylgeranyl diphosphate + sn-Glycerol 1-phosphate <=> Diphosphate + 3-(O-Geranylgeranyl)-sn-glycerol 1-phosphate (R04158, EC 2.5.1.41). Catalysed by phosphoglycerol geranylgeranyltransferase: NKF70_08765.
- 3-(O-Geranylgeranyl)-sn-glycerol 1-phosphate => 2,3-Bis-(O-geranylgeranyl)-sn-glycerol 1-phosphate. Geranylgeranyl diphosphate + 3-(O-Geranylgeranyl)-sn-glycerol 1-phosphate <=> Diphosphate + 2,3-Bis-(O-geranylgeranyl)-sn-glycerol 1-phosphate (R04520, EC 2.5.1.42). Catalysed by geranylgeranylglycerol-phosphate geranylgeranyltransferase: NKF70_04205.
- 2,3-Bis-(O-geranylgeranyl)-sn-glycerol 1-phosphate => CDP-2,3-bis-(O-geranylgeranyl)-sn-glycerol. CTP + 2,3-Bis-(O-geranylgeranyl)-sn-glycerol 1-phosphate <=> Diphosphate + CDP-2,3-bis-(O-geranylgeranyl)-sn-glycerol (R08966, EC 2.7.7.67). Catalysed by CDP-2,3-bis-(O-geranylgeranyl)-sn-glycerol synthase: NKF70_10450.
- CDP-2,3-bis-(O-geranylgeranyl)-sn-glycerol => 2,3-Bis-(O-geranylgeranyl)-sn-glycero-1-phospho-L-serine. CDP-2,3-bis-(O-geranylgeranyl)-sn-glycerol + L-Serine <=> CMP + 2,3-Bis-(O-geranylgeranyl)-sn-glycero-1-phospho-L-serine (R10255, EC 2.7.8.38). Catalysed by archaetidylserine synthase: NKF70_07735.
- 2,3-Bis-(O-geranylgeranyl)-sn-glycerol 1-phosphate => 2,3-Bis-(O-phytanyl)-sn-glycerol 1-phosphate. 2,3-Bis-(O-phytanyl)-sn-glycerol 1-phosphate + 8 NAD+ <=> 2,3-Bis-(O-geranylgeranyl)-sn-glycerol 1-phosphate + 8 NADH + 8 H+ (R10325, EC 1.3.1.101). Catalysed by digeranylgeranylglycerophospholipid reductase: NKF70_04595, NKF70_08080, NKF70_09965.
- 2,3-Bis-(O-geranylgeranyl)-sn-glycerol 1-phosphate => 2,3-Bis-(O-phytanyl)-sn-glycerol 1-phosphate. 2,3-Bis-(O-phytanyl)-sn-glycerol 1-phosphate + 8 NADP+ <=> 2,3-Bis-(O-geranylgeranyl)-sn-glycerol 1-phosphate + 8 NADPH + 8 H+ (R10326, EC 1.3.1.101). Catalysed by digeranylgeranylglycerophospholipid reductase: NKF70_04595, NKF70_08080, NKF70_09965.
- 2,3-Bis-(O-geranylgeranyl)-sn-glycerol 1-phosphate => 2,3-Bis-(O-phytanyl)-sn-glycerol 1-phosphate. 2,3-Bis-(O-phytanyl)-sn-glycerol 1-phosphate + Acceptor <=> 2,3-Bis-(O-geranylgeranyl)-sn-glycerol 1-phosphate + Reduced acceptor (R10331, EC 1.3.7.11). Catalysed by digeranylgeranylglycerophospholipid reductase: NKF70_04595, NKF70_08080, NKF70_09965.
